# Carotenoid biosynthesis - Saccharolobus solfataricus SULA
KEGG pathway ssoa00906
Organism: Saccharolobus solfataricus SULA (Prokaryotes > Archaea > Thermoproteota > Saccharolobus)
Projected from a reference pathway through KEGG orthologs, so not all of it need apply to this organism.
Class: Metabolism > Metabolism of terpenoids and polyketides

Lycopene biosynthesis, geranylgeranyl-PP => lycopene (module M00097, complete in this genome):
1. Geranylgeranyl diphosphate => Prephytoene diphosphate. 2 Geranylgeranyl diphosphate <=> Diphosphate + Prephytoene diphosphate (R02065, EC 2.5.1.32). Catalysed by 15-cis-phytoene synthase: SULA_0694.
2. Prephytoene diphosphate => 15-cis-Phytoene. Prephytoene diphosphate <=> Diphosphate + 15-cis-Phytoene (R04218, EC 2.5.1.32). Catalysed by 15-cis-phytoene synthase: SULA_0694.
3. 15-cis-Phytoene => 15,9'-dicis-Phytofluene. Reaction R09653. No gene is listed for this step.
4. 15,9'-dicis-Phytofluene => 9,15,9'-tricis-zeta-Carotene. Reaction R09654. No gene is listed for this step.
5. 9,15,9'-tricis-zeta-Carotene => 9,9'-dicis-zeta-Carotene. Reaction R09655. No gene is listed for this step.
6. 9,9'-dicis-zeta-Carotene => 7,9,9'-tricis-Neurosporene. Reaction R09656. No gene is listed for this step.
7. 7,9,9'-tricis-Neurosporene => 7,9,7',9'-tetracis-Lycopene. Reaction R09658. No gene is listed for this step.
8. 7,9,7',9'-tetracis-Lycopene => Lycopene. Reaction R07512. No gene is listed for this step.
9. From the product of step 2: 15-cis-Phytoene => all-trans-Phytofluene. 15-cis-Phytoene + Acceptor <=> all-trans-Phytofluene + Reduced acceptor (R09692, EC 1.3.99.28, 1.3.99.29, 1.3.99.31). Catalysed by phytoene desaturase: SULA_0696.
10. all-trans-Phytofluene => all-trans-zeta-Carotene. all-trans-Phytofluene + Acceptor <=> all-trans-zeta-Carotene + Reduced acceptor (R04787, EC 1.3.99.28, 1.3.99.29, 1.3.99.31). Catalysed by phytoene desaturase: SULA_0696.
11. all-trans-zeta-Carotene => all-trans-Neurosporene. all-trans-zeta-Carotene + Reduced acceptor + Oxygen <=> all-trans-Neurosporene + 2 H2O + Acceptor (R04798, EC 1.3.99.26, 1.3.99.28, 1.3.99.31). Catalysed by phytoene desaturase: SULA_0696.
12. all-trans-Neurosporene => Lycopene. all-trans-Neurosporene + Reduced acceptor + Oxygen <=> Lycopene + Acceptor + 2 H2O (R04800, EC 1.3.99.26, 1.3.99.31). Catalysed by phytoene desaturase: SULA_0696.

Zeaxanthin biosynthesis, lycopene => beta-carotene => zeaxanthin (module M01045, partly present):
1. Lycopene => gamma-Carotene. Reaction R05341. No gene is listed for this step.
2. gamma-Carotene => beta-Carotene. Reaction R03824. No gene is listed for this step.
3. beta-Carotene => beta-Cryptoxanthin. beta-Carotene + 2 Reduced ferredoxin + H+ + Oxygen <=> beta-Cryptoxanthin + 2 Oxidized ferredoxin + H2O (R07558, EC 1.14.15.24). Catalysed by beta-carotene 3-hydroxylase: SULA_0695.
4. beta-Cryptoxanthin => Zeaxanthin. beta-Cryptoxanthin + 2 Reduced ferredoxin + H+ + Oxygen <=> Zeaxanthin + 2 Oxidized ferredoxin + H2O (R07559, EC 1.14.15.24). Catalysed by beta-carotene 3-hydroxylase: SULA_0695.

Further reactions:
  alpha-Carotene => Zeinoxanthin. alpha-Carotene + 2 Reduced ferredoxin + H+ + Oxygen <=> Zeinoxanthin + 2 Oxidized ferredoxin + H2O (R07530, EC 1.14.15.24). Catalysed by beta-carotene 3-hydroxylase: SULA_0695.
  Canthaxanthin => Phoenicoxanthin. Canthaxanthin + 2 Reduced ferredoxin + H+ + Oxygen <=> Phoenicoxanthin + 2 Oxidized ferredoxin + H2O (R07568, EC 1.14.15.24). Catalysed by beta-carotene 3-hydroxylase: SULA_0695.
  Phoenicoxanthin => Astaxanthin. Phoenicoxanthin + 2 Reduced ferredoxin + H+ + Oxygen <=> Astaxanthin + 2 Oxidized ferredoxin + H2O (R07572, EC 1.14.15.24). Catalysed by beta-carotene 3-hydroxylase: SULA_0695.
  Prephytoene diphosphate => 15-cis-Phytoene. Prephytoene diphosphate <=> all-trans-Phytoene + Diphosphate (R07270, EC 2.5.1.32). Catalysed by 15-cis-phytoene synthase: SULA_0694.
  alpha-Cryptoxanthin => Lutein. alpha-Cryptoxanthin + 2 Reduced ferredoxin + H+ + Oxygen <=> Lutein + 2 Oxidized ferredoxin + H2O (R07851, EC 1.14.15.24). Catalysed by beta-carotene 3-hydroxylase: SULA_0695.
  Echinenone => 3'-Hydroxyechinenone. Echinenone + 2 Reduced ferredoxin + H+ + Oxygen <=> 3'-Hydroxyechinenone + 2 Oxidized ferredoxin + H2O (R07561, EC 1.14.15.24). Catalysed by beta-carotene 3-hydroxylase: SULA_0695.
  3'-Hydroxyechinenone => Adonixanthin. 3'-Hydroxyechinenone + 2 Reduced ferredoxin + H+ + Oxygen <=> Adonixanthin + 2 Oxidized ferredoxin + H2O (R07569, EC 1.14.15.24). Catalysed by beta-carotene 3-hydroxylase: SULA_0695.
  Echinenone => 3-Hydroxyechinenone. Echinenone + 2 Reduced ferredoxin + H+ + Oxygen <=> 3-Hydroxyechinenone + 2 Oxidized ferredoxin + H2O (R07562, EC 1.14.15.24). Catalysed by beta-carotene 3-hydroxylase: SULA_0695.
  3-Hydroxyechinenone => Adonixanthin. 3-Hydroxyechinenone + 2 Reduced ferredoxin + H+ + Oxygen <=> Adonixanthin + 2 Oxidized ferredoxin + H2O (R07570, EC 1.14.15.24). Catalysed by beta-carotene 3-hydroxylase: SULA_0695.

Compounds on the reference map, across all species:
Geranylgeranyl diphosphate; trans,trans-Farnesyl diphosphate; beta-Carotene; Prephytoene diphosphate; Presqualene diphosphate; all-trans-Phytoene; all-trans-Phytofluene; 15-cis-Phytoene; all-trans-zeta-Carotene; all-trans-Neurosporene; Lycopene; alpha-Carotene; beta-Zeacarotene; gamma-Carotene; Abscisate; Zeaxanthin; Antheraxanthin; Astaxanthin; Canthaxanthin; Capsanthin; Capsorubin; delta-Carotene; Zeinoxanthin; beta-Cryptoxanthin; Echinenone; Lutein; Neoxanthin; Neurosporaxanthin; Torulene; Violaxanthin; Strigol; Phaseic acid; 9'-cis-Neoxanthin; 9-cis-Violaxanthin; Xanthoxin; Xanthoxic acid; Abscisic aldehyde; Abscisic alcohol; 8'-Hydroxyabscisate; 9,9'-dicis-zeta-Carotene; 7,9,7',9'-tetracis-Lycopene; 1'-Hydroxy-gamma-carotene; 1'-Hydroxytorulene; 1'-Hydroxy-gamma-carotene glucoside; 1'-Hydroxy-gamma-carotene glucoside ester; 3,4-Dehydrolycopene; 3,4-Dehydrorhodopin; Anhydrorhodovibrin; Rhodovibrin; Hydroxyspirilloxanthin; Spirilloxanthin; 2-Ketospirilloxanthin; 2,2'-Diketospirilloxanthin; 3,4-Dihydroanhydrorhodovibrin; 3',4'-Dihydrorhodovibrin; 3,4,3',4'-Tetrahydrospirilloxanthin; Chloroxanthin; 3,4-Dihydrospheroidene; Demethylspheroidene; Spheroidene; Hydroxyspheroidene; Spheroidenone; Hydroxyspheroidenone; Chlorobactene; Hydroxychlorobactene; Hydroxychlorobactene glucoside; Hydroxychlorobactene glucoside ester; (2'S)-Deoxymyxol 2'-(2,4-di-O-methyl-alpha-L-fucoside); (3R,2'S)-Myxol 2'-(2,4-di-O-methyl-alpha-L-fucoside); (2'S)-Deoxymyxol 2'-alpha-L-fucoside; (3R,2'S)-Myxol 2'-alpha-L-fucoside; (3S,2'S)-4-Ketomyxol 2'-alpha-L-fucoside; Isorenieratene; 3'-Hydroxyechinenone; 3-Hydroxyechinenone; Phoenicoxanthin; Adonixanthin; Zeaxanthin diglucoside; Abscisic acid glucose ester; Dihydrophaseic acid; alpha-Cryptoxanthin; Thermocryptoxanthin; Thermozeaxanthin; Thermobiszeaxanthin; 4,4'-Diapophytoene; 4,4'-Diaponeurosporene; 4,4'-Diaponeurosporenic acid; Glucosyl-4,4'-diaponeurosporenoate; Staphyloxanthin; Rhodopinal; Rhodopinal glucoside; (2S,2'S)-Oscillol; (2S,2'S)-Oscillol 2,2'-di(alpha-L-fucoside); epsilon-Carotene; R.g.-Keto I; R.g.-Keto III; Thiothece-474; Okenone; Caloxanthin; Nostoxanthin; 7,8-Dihydro-beta-carotene; beta-Isorenieratene; Astaxanthin diester; Strigolactone ABC-rings; 5-Deoxystrigol; 7,9,9'-tricis-Neurosporene; 9,15,9'-tricis-zeta-Carotene; 15,9'-dicis-Phytofluene; 1-Hydroxy-1,2-dihydrolycopene; 4,4'-Diapolycopene; 4,4'-Diapolycopenedial; 4'-Apo-beta,psi-caroten-4'-al; 9-cis-beta-Carotene; 9-cis-10'-Apo-beta-carotenal; Carlactone; 4,4'-Diapolycopene-4,4'-dioate; Dihydroisopentenyldehydrorhodopin; Isopentenyldehydrorhodopin; Dihydrobisanhydrobacterioruberin; 1'-Hydroxy-1',2'-dihydro-beta,psi-caroten-4'-one; Bisanhydrobacterioruberin; Monoanhydrobacterioruberin; Bacterioruberin

Modules complete in this genome:
  Lycopene biosynthesis, geranylgeranyl-PP => lycopene (M00097)

Related pathways:
  Terpenoid backbone biosynthesis
